Organism: Homo sapiens
Category: Metabolic

## Summary
A triglyceride (TG, triacylglycerol, TAG, or triacylglyceride) is an ester derived from glycerol and three fatty acids. Triglycerides are the main constituents of body fat in humans and other animals, as well as vegetable fat. They are also present in the blood to enable the bidirectional transference of adipose fat and blood glucose from the liver, and are a major component of human skin oils. (Wikipedia) De novo biosynthesis of triglycerides is also known as the phosphatidic acid pathway, and it is mainly associated with the liver and adipose tissue. All membrane-localized enzymes are coloured dark green in the image. First, dihydroxyacetone phosphate (or glycerone phosphate) from glycolysis is used by the cytosolic enzyme glycerol-3-phosphate dehydrogenase [NAD(+)] to synthesize sn-glycerol 3-phosphate. Second, the mitochondrial outer membrane enzyme glycerol-3-phosphate acyltransferase esterifies an acyl-group to the sn-1 position of sn-glycerol 3-phosphate to form 1-acyl-sn-glycerol 3-phosphate (lysophosphatidic acid or LPA). The next three steps are localized to the endoplasmic reticulum membrane. The enzyme 1-acyl-sn-glycerol-3-phosphate acyltransferase converts LPA into phosphatidic acid (1,2-diacyl-sn-glycerol 3-phosphate) by esterifying an acyl-group to the sn-2 position of the glycerol backbone. Next, magnesium-dependent phosphatidate phosphatase catalyzes the conversion of phosphatidic acid into diacylglycerol. Last, the enzyme diacylglycerol O-acyltransferase synthesizes triacylglycerol from diacylglycerol and a fatty acyl-CoA.

## Reactions and transport
1. NADH + Dihydroxyacetone phosphate + Hydrogen Ion => NAD + Glycerol 3-phosphate; catalyst: Glycerol-3-phosphate dehydrogenase [NAD(+)], cytoplasmic (GPD1)
2. Heneicosanoyl-CoA + Glycerol 3-phosphate => Coenzyme A + LPA(21:0/0:0); catalyst: Glycerol-3-phosphate acyltransferase 1, mitochondrial (GPAM)
3. Isotetracosanoyl-CoA + LPA(21:0/0:0) => Coenzyme A + PA(21:0/i-24:0); catalyst: 1-acyl-sn-glycerol-3-phosphate acyltransferase alpha (AGPAT1)
4. PA(21:0/i-24:0) + Water => Phosphate + DG(21:0/i-24:0/0:0); catalyst: Phosphatidate phosphatase LPIN1 (LPIN1)
5. Pentadecanoyl-CoA + DG(21:0/i-24:0/0:0) => Coenzyme A + TG(21:0/i-24:0/15:0); catalyst: Diacylglycerol O-acyltransferase 1 (DGAT1)

## Linked pathways
Glycolysis via Dihydroxyacetone phosphate

## Proteins
Glycerol-3-phosphate acyltransferase 1, mitochondrial (GPAM, Q9HCL2); Glycerol-3-phosphate dehydrogenase [NAD(+)], cytoplasmic (GPD1, P21695); 1-acyl-sn-glycerol-3-phosphate acyltransferase alpha (AGPAT1, Q99943); Diacylglycerol O-acyltransferase 1 (DGAT1, O75907); Phosphatidate phosphatase LPIN1 (LPIN1, Q14693)

## Metabolites
Coenzyme A; DG(21:0/i-24:0/0:0); Dihydroxyacetone phosphate; Glycerol 3-phosphate; Heneicosanoyl-CoA; Hydrogen Ion; Isotetracosanoyl-CoA; LPA(21:0/0:0); NAD; NADH; PA(21:0/i-24:0); Pentadecanoyl-CoA; Phosphate; TG(21:0/i-24:0/15:0); Water

## References
PMID 18238778, PMID 21873652, PMID 16214399, PMID 8944226, PMID 24549054, PMID 7772607, PMID 14702039, PMID 17974005

Pathway: De Novo Triacylglycerol Biosynthesis TG(21:0/i-24:0/15:0) (SMP0035986, PW036888)